A KEGG organism pathway
Organism: Yersinia pestis D106004 (Prokaryotes > Bacteria > Enterobacteria > Yersinia)
The steps and any description are KEGG's general ones. This genome's genes are matched to them by orthology.

[Reaction sequence 1]
1) D-Galactose <=> alpha-D-Galactose (R10619, EC 5.1.3.3). Catalysed by aldose 1-epimerase: YPD4_0988.
2) alpha-D-Galactose => alpha-D-Galactose 1-phosphate. ATP + alpha-D-Galactose <=> ADP + alpha-D-Galactose 1-phosphate (R01092, EC 2.7.1.6). Catalysed by galactokinase: galK (YPD4_0989).
3) alpha-D-Galactose 1-phosphate + UDP-glucose <=> UDP-alpha-D-galactose + D-Glucose 1-phosphate. UDP-glucose + alpha-D-Galactose 1-phosphate <=> D-Glucose 1-phosphate + UDP-alpha-D-galactose (R00955, EC 2.7.7.12). Catalysed by UDPglucose--hexose-1-phosphate uridylyltransferase: galT (YPD4_0990).
4) UDP-alpha-D-galactose <=> UDP-glucose. UDP-glucose <=> UDP-alpha-D-galactose (R00291, EC 5.1.3.2). Catalysed by UDP-glucose 4-epimerase: galE (YPD4_0991).

[Further reactions]
- D-Tagatose 6-phosphate <=> D-Tagatose 1,6-bisphosphate. D-Tagatose 6-phosphate + ATP <=> D-Tagatose 1,6-bisphosphate + ADP (R03236, EC 2.7.1.11). Catalysed by 6-phosphofructokinase 1: pfkA (YPD4_0072).
- D-Tagatose 1,6-bisphosphate <=> Glycerone phosphate + D-Glyceraldehyde 3-phosphate (R01069, EC 4.1.2.40). Catalysed by tagatose 1,6-diphosphate aldolase GatY/KbaY: agaY (YPD4_0826); D-tagatose-1,6-bisphosphate aldolase subunit GatZ/KbaZ: agaZ (YPD4_0838).
- D-Tagatose 6-phosphate <=> D-Tagatose 1,6-bisphosphate. CTP + D-Tagatose 6-phosphate <=> CDP + D-Tagatose 1,6-bisphosphate (R03237, EC 2.7.1.11). Catalysed by 6-phosphofructokinase 1: pfkA.
- D-Tagatose 6-phosphate <=> D-Tagatose 1,6-bisphosphate. UTP + D-Tagatose 6-phosphate <=> UDP + D-Tagatose 1,6-bisphosphate (R03238, EC 2.7.1.11). Catalysed by 6-phosphofructokinase 1: pfkA.
- D-Tagatose 6-phosphate <=> D-Tagatose 1,6-bisphosphate. ITP + D-Tagatose 6-phosphate <=> IDP + D-Tagatose 1,6-bisphosphate (R03239, EC 2.7.1.11). Catalysed by 6-phosphofructokinase 1: pfkA.
- Lactose => alpha-D-Glucose + D-Galactose. Lactose + H2O <=> alpha-D-Glucose + D-Galactose (R01678, EC 3.2.1.23). Catalysed by beta-galactosidase: lacZ (YPD4_2082).
- alpha-D-Glucose <=> alpha-D-Glucose 6-phosphate. ATP + alpha-D-Glucose <=> ADP + alpha-D-Glucose 6-phosphate (R01786, EC 2.7.1.2). Catalysed by glucokinase: glk (YPD4_2608).
- Galactan => D-Galactose. Galactan + H2O <=> D-Galactose + Galactan (R01105, EC 3.2.1.23). Catalysed by beta-galactosidase: lacZ; beta-galactosidase: bgaB (YPD4_0818).
- alpha-D-Galactosyl-(1->3)-1D-myo-inositol <=> D-Galactose + myo-Inositol. alpha-D-Galactosyl-(1->3)-1D-myo-inositol + H2O <=> myo-Inositol + D-Galactose (R01194, EC 3.2.1.22). Catalysed by alpha-galactosidase: YPD4_1409.
- Raffinose => Sucrose. Raffinose + H2O <=> D-Galactose + Sucrose (R01103, EC 3.2.1.22). Catalysed by alpha-galactosidase: YPD4_1409.
- Sucrose => D-Glucose + D-Fructose. Sucrose + H2O <=> D-Fructose + D-Glucose (R00801, EC 3.2.1.20). Catalysed by alpha-glucosidase: YPD4_0822, malZ (YPD4_2804).
- Melibiose => D-Galactose + D-Glucose. Melibiose + H2O <=> D-Galactose + D-Glucose (R01101, EC 3.2.1.22). Catalysed by alpha-galactosidase: YPD4_1409.
- Stachyose => D-Galactose + Raffinose. Stachyose + H2O <=> Raffinose + D-Galactose (R03634, EC 3.2.1.22). Catalysed by alpha-galactosidase: YPD4_1409.
- D-Gal alpha 1->6D-Gal alpha 1->6D-Glucose => Melibiose + D-Galactose. D-Gal alpha 1->6D-Gal alpha 1->6D-Glucose + H2O <=> D-Galactose + Melibiose (R05549, EC 3.2.1.22). Catalysed by alpha-galactosidase: YPD4_1409.
- D-Glucose 1-phosphate <=> UDP-glucose. UTP + D-Glucose 1-phosphate <=> Diphosphate + UDP-glucose (R00289, EC 2.7.7.9). Catalysed by UTP--glucose-1-phosphate uridylyltransferase: galU (YPD4_1370), galF (YPD4_1371).
- D-Glucose 1-phosphate <=> alpha-D-Glucose 6-phosphate (R00959, EC 5.4.2.2). Catalysed by phosphoglucomutase: pgm (YPD4_2344).
- 3-beta-D-Galactosyl-sn-glycerol <=> Glycerol + D-Galactose. 3-beta-D-Galactosyl-sn-glycerol + H2O <=> D-Galactose + Glycerol (R01104, EC 3.2.1.22). Catalysed by alpha-galactosidase: YPD4_1409.
- Epimelibiose <=> D-Mannose + D-Galactose. Epimelibiose + H2O <=> D-Mannose + D-Galactose (R01329, EC 3.2.1.22). Catalysed by alpha-galactosidase: YPD4_1409.
- Melibiitol <=> D-Sorbitol + D-Galactose. Melibiitol + H2O <=> D-Sorbitol + D-Galactose (R02926, EC 3.2.1.22). Catalysed by alpha-galactosidase: YPD4_1409.
- N-Acetyl-D-galactosamine => N-Acetyl-D-galactosamine 6-phosphate. N-Acetyl-D-galactosamine + Protein N(pi)-phospho-L-histidine <=> N-Acetyl-D-galactosamine 6-phosphate + Protein histidine (R08366, EC 2.7.1.-). Catalysed by N-acetylgalactosamine PTS system EIIA component: YPD4_0833; N-acetylgalactosamine PTS system EIIB component: YPD4_0836; N-acetylgalactosamine PTS system EIIC component: YPD4_0835; N-acetylgalactosamine PTS system EIID component: YPD4_0834.
- N-Acetyl-D-galactosamine 6-phosphate => D-Galactosamine 6-phosphate. N-Acetyl-D-galactosamine 6-phosphate + H2O <=> D-Galactosamine 6-phosphate + Acetate (R05168, EC 3.5.1.-). Catalysed by N-acetylgalactosamine-6-phosphate deacetylase: YPD4_0832.
- D-Galactosamine 6-phosphate => D-Tagatose 6-phosphate. D-Galactosamine 6-phosphate + H2O <=> D-Tagatose 6-phosphate + Ammonia (R08365, EC 3.5.99.-). Catalysed by D-galactosamine 6-phosphate deaminase/isomerase: YPD4_0837.
- D-Galactosamine => D-Galactosamine 6-phosphate. D-Galactosamine + Protein N(pi)-phospho-L-histidine <=> D-Galactosamine 6-phosphate + Protein histidine (R08367, EC 2.7.1.-). Catalysed by N-acetylgalactosamine PTS system EIIA component: YPD4_0833.

[Compounds on the reference map, across all species]
UDP-glucose; D-Glucose; UDP-alpha-D-galactose; D-Fructose 6-phosphate; Sucrose; D-Fructose; D-Glucose 1-phosphate; Glycerone phosphate; Glycerol; D-Glyceraldehyde 3-phosphate; D-Galactose; myo-Inositol; D-Mannose; Lactose; alpha-D-Glucose; alpha-D-Galactose 1-phosphate; Raffinose; D-Glyceraldehyde; alpha-D-Glucose 6-phosphate; D-Sorbitol; D-Tagatose; D-Galactonate; alpha-D-Galactose; D-Tagatose 6-phosphate; D-Galactose 6-phosphate; N-Acetyl-D-galactosamine; 2-Dehydro-3-deoxy-D-galactonate; alpha-D-Galactosyl-(1->3)-1D-myo-inositol; 2-Dehydro-3-deoxy-6-phospho-D-galactonate; Stachyose; Galactitol; D-Galactosamine; D-Galactono-1,5-lactone; D-Galactono-1,4-lactone; UDP-alpha-D-galactofuranose; D-Tagatose 1,6-bisphosphate; Lactose 6'-phosphate; Melibiitol; Epimelibiose; 3-beta-D-Galactosyl-sn-glycerol; Melibiose; D-Gal alpha 1->6D-Gal alpha 1->6D-Glucose; Galactan; Galactitol 1-phosphate; N-Acetyl-D-galactosamine 6-phosphate; D-Galactosamine 6-phosphate

This pathway is Galactose metabolism - Yersinia pestis D106004.
KEGG pathway ypd00052
Class: Metabolism > Carbohydrate metabolism

[Modules complete in this genome]
- Galactose degradation, Leloir pathway, galactose => alpha-D-glucose-1P (M00632)
- UDP-Gal biosynthesis, Gal => UDP-Gal (M00554)

[Related pathways]
- Glycolysis / Gluconeogenesis; Pentose phosphate pathway; Pentose and glucuronate interconversions; Fructose and mannose metabolism; Amino sugar and nucleotide sugar metabolism
